Pathway: Carbon metabolism - Streptomyces cinnabarinus
KEGG pathway scir01200
Organism: Streptomyces cinnabarinus (Prokaryotes > Bacteria > Actinomycetota > Streptomyces)
Genes are placed on KEGG's reference pathway by orthology. The organism may not use every step.
Class: Pathway map

Pentose phosphate pathway (Pentose phosphate cycle) (module M00004, complete in this genome)
1. beta-D-Glucose 6-phosphate => D-Glucono-1,5-lactone 6-phosphate. beta-D-Glucose 6-phosphate + NADP+ <=> D-Glucono-1,5-lactone 6-phosphate + NADPH + H+ (R02736, EC 1.1.1.363, 1.1.1.49). Catalysed by glucose-6-phosphate 1-dehydrogenase: zwf (STRCI_002090), STRCI_005259, zwf (STRCI_006743). Alternatively: beta-D-Glucose 6-phosphate + NAD+ <=> D-Glucono-1,5-lactone 6-phosphate + NADH + H+ (R10907, EC 1.1.1.363). Catalysed by glucose-6-phosphate 1-dehydrogenase: zwf, STRCI_005259.
2. D-Glucono-1,5-lactone 6-phosphate => 6-Phospho-D-gluconate. D-Glucono-1,5-lactone 6-phosphate + H2O <=> 6-Phospho-D-gluconate (R02035, EC 3.1.1.31). Catalysed by 6-phosphogluconolactonase: pgl (STRCI_002092); 6-phosphogluconolactonase: STRCI_007337.
3. 6-Phospho-D-gluconate => D-Ribulose 5-phosphate. 6-Phospho-D-gluconate + NADP+ <=> D-Ribulose 5-phosphate + CO2 + NADPH + H+ (R01528, EC 1.1.1.44). Catalysed by 6-phosphogluconate dehydrogenase: gnd (STRCI_004162), gnd (STRCI_006740), gndA (STRCI_007047). Alternatively: 6-Phospho-D-gluconate + NAD+ <=> D-Ribulose 5-phosphate + CO2 + NADH + H+ (R10221, EC 1.1.1.343). Catalysed by 6-phosphogluconate dehydrogenase: gnd, gndA.
4. D-Ribulose 5-phosphate <=> D-Xylulose 5-phosphate (R01529, EC 5.1.3.1). Catalysed by ribulose-phosphate 3-epimerase: rpe (STRCI_001515).
5. From the product of step 3: D-Ribulose 5-phosphate <=> D-Ribose 5-phosphate. D-Ribose 5-phosphate <=> D-Ribulose 5-phosphate (R01056, EC 5.3.1.6). Catalysed by ribose 5-phosphate isomerase B: STRCI_000919, STRCI_002917.
6. D-Ribose 5-phosphate + D-Xylulose 5-phosphate <=> Sedoheptulose 7-phosphate + D-Glyceraldehyde 3-phosphate. Sedoheptulose 7-phosphate + D-Glyceraldehyde 3-phosphate <=> D-Ribose 5-phosphate + D-Xylulose 5-phosphate (R01641, EC 2.2.1.1). Catalysed by transketolase: tkt (STRCI_002088), STRCI_006630, tkt (STRCI_006745).
7. Sedoheptulose 7-phosphate + D-Glyceraldehyde 3-phosphate <=> D-Erythrose 4-phosphate + D-Fructose 6-phosphate (R08575, EC 2.2.1.2). Catalysed by transaldolase: tal (STRCI_002089), tal (STRCI_006744).
8. D-Erythrose 4-phosphate + D-Xylulose 5-phosphate <=> D-Fructose 6-phosphate + D-Glyceraldehyde 3-phosphate. D-Fructose 6-phosphate + D-Glyceraldehyde 3-phosphate <=> D-Erythrose 4-phosphate + D-Xylulose 5-phosphate (R01067, EC 2.2.1.1). Catalysed by transketolase: tkt, STRCI_006630.
9. D-Fructose 6-phosphate <=> alpha-D-Glucose 6-phosphate. alpha-D-Glucose 6-phosphate <=> D-Fructose 6-phosphate (R13199, EC 5.3.1.9). Catalysed by glucose-6-phosphate isomerase: pgi (STRCI_002101), pgi (STRCI_006741).
10. alpha-D-Glucose 6-phosphate <=> beta-D-Glucose 6-phosphate (R02739, EC 5.3.1.9). Catalysed by glucose-6-phosphate isomerase: pgi.

Glycolysis (Embden-Meyerhof pathway), glucose => pyruvate (module M00001, complete in this genome)
1. alpha-D-Glucose => alpha-D-Glucose 6-phosphate. ATP + alpha-D-Glucose <=> ADP + alpha-D-Glucose 6-phosphate (R01786, EC 2.7.1.2). Catalysed by glucokinase: STRCI_000841, STRCI_002341, STRCI_003773, STRCI_006521. Alternatively: Polyphosphate + alpha-D-Glucose <=> Polyphosphate + alpha-D-Glucose 6-phosphate (R02189, EC 2.7.1.63). Catalysed by polyphosphate glucokinase: STRCI_005255.
2. alpha-D-Glucose 6-phosphate <=> D-Fructose 6-phosphate. Reaction R13199 (pgi), as in step 9 of module M00004.
3. D-Fructose 6-phosphate => D-Fructose 1,6-bisphosphate. ATP + D-Fructose 6-phosphate <=> ADP + D-Fructose 1,6-bisphosphate (R00756, EC 2.7.1.11). Catalysed by ATP-dependent phosphofructokinase / diphosphate-dependent phosphofructokinase: STRCI_001138, STRCI_002332, STRCI_005587.
4. D-Fructose 1,6-bisphosphate <=> Glycerone phosphate + D-Glyceraldehyde 3-phosphate (R01068, EC 4.1.2.13). Catalysed by fructose-bisphosphate aldolase, class II: STRCI_000780, fbaA (STRCI_004386).
5. Glycerone phosphate <=> D-Glyceraldehyde 3-phosphate. D-Glyceraldehyde 3-phosphate <=> Glycerone phosphate (R01015, EC 5.3.1.1). Catalysed by triosephosphate isomerase (TIM): tpiA (STRCI_002105).
6. D-Glyceraldehyde 3-phosphate <=> 3-Phospho-D-glyceroyl phosphate. D-Glyceraldehyde 3-phosphate + Orthophosphate + NAD+ <=> 3-Phospho-D-glyceroyl phosphate + NADH + H+ (R01061, EC 1.2.1.12). Catalysed by glyceraldehyde 3-phosphate dehydrogenase (phosphorylating): gap (STRCI_000152), gap (STRCI_002107), STRCI_007658, gap (STRCI_007955).
7. 3-Phospho-D-glyceroyl phosphate <=> 3-Phospho-D-glycerate. ATP + 3-Phospho-D-glycerate <=> ADP + 3-Phospho-D-glyceroyl phosphate (R01512, EC 2.7.2.3). Catalysed by phosphoglycerate kinase: STRCI_002106.
8. 3-Phospho-D-glycerate <=> 2-Phospho-D-glycerate. 2-Phospho-D-glycerate <=> 3-Phospho-D-glycerate (R01518, EC 5.4.2.11). Catalysed by 2,3-bisphosphoglycerate-dependent phosphoglycerate mutase: STRCI_003817.
9. 2-Phospho-D-glycerate <=> Phosphoenolpyruvate. 2-Phospho-D-glycerate <=> Phosphoenolpyruvate + H2O (R00658, EC 4.2.1.11). Catalysed by enolase 1/2/3: eno (STRCI_003457), eno (STRCI_007819).
10. Phosphoenolpyruvate => Pyruvate. ATP + Pyruvate <=> ADP + Phosphoenolpyruvate (R00200, EC 2.7.1.40). Catalysed by pyruvate kinase: pyk (STRCI_002198), pyk (STRCI_005584).

Citrate cycle (TCA cycle, Krebs cycle) (module M00009, complete in this genome)
1. Acetyl-CoA + Oxaloacetate <=> Citrate. Citrate + CoA <=> Acetyl-CoA + H2O + Oxaloacetate (R00351, EC 2.3.3.1). Catalysed by citrate synthase: STRCI_003085, STRCI_003695, STRCI_006018, STRCI_006019.
2. Citrate => Isocitrate. Citrate <=> cis-Aconitate + H2O (R01325, EC 4.2.1.3). Catalysed by aconitate hydratase: acnA (STRCI_006159). Then: Isocitrate <=> cis-Aconitate + H2O (R01900, EC 4.2.1.3). Catalysed by aconitate hydratase: acnA. Alternatively: Citrate <=> Isocitrate (R01324, EC 4.2.1.3). Catalysed by aconitate hydratase: acnA.
3. Isocitrate => 2-Oxoglutarate. Isocitrate + NADP+ <=> Oxalosuccinate + NADPH + H+ (R01899, EC 1.1.1.42). Catalysed by isocitrate dehydrogenase: STRCI_007011. Then: Oxalosuccinate <=> 2-Oxoglutarate + CO2 (R00268, EC 1.1.1.42). Catalysed by isocitrate dehydrogenase: STRCI_007011. Alternatively: Isocitrate + NADP+ <=> 2-Oxoglutarate + CO2 + NADPH + H+ (R00267, EC 1.1.1.42). Catalysed by isocitrate dehydrogenase: STRCI_007011.
4. 2-Oxoglutarate + Enzyme N6-(lipoyl)lysine => [Dihydrolipoyllysine-residue succinyltransferase] S-succinyldihydrolipoyllysine. 2-Oxoglutarate + Thiamin diphosphate <=> 3-Carboxy-1-hydroxypropyl-ThPP + CO2 (R00621, EC 1.2.4.2). Catalysed by multifunctional 2-oxoglutarate metabolism enzyme: STRCI_005475. Then: 3-Carboxy-1-hydroxypropyl-ThPP + Enzyme N6-(lipoyl)lysine <=> [Dihydrolipoyllysine-residue succinyltransferase] S-succinyldihydrolipoyllysine + Thiamin diphosphate (R03316, EC 1.2.4.2). Catalysed by multifunctional 2-oxoglutarate metabolism enzyme: STRCI_005475. Alternatively: 2-Oxoglutarate + Enzyme N6-(lipoyl)lysine <=> [Dihydrolipoyllysine-residue succinyltransferase] S-succinyldihydrolipoyllysine + CO2 (R01700, EC 1.2.4.2). Catalysed by multifunctional 2-oxoglutarate metabolism enzyme: STRCI_005475.
5. [Dihydrolipoyllysine-residue succinyltransferase] S-succinyldihydrolipoyllysine => Succinyl-CoA + Enzyme N6-(dihydrolipoyl)lysine. Succinyl-CoA + Enzyme N6-(dihydrolipoyl)lysine <=> CoA + [Dihydrolipoyllysine-residue succinyltransferase] S-succinyldihydrolipoyllysine (R02570, EC 2.3.1.61). Catalysed by multifunctional 2-oxoglutarate metabolism enzyme: STRCI_005475.
6. Enzyme N6-(dihydrolipoyl)lysine => Enzyme N6-(lipoyl)lysine. Enzyme N6-(dihydrolipoyl)lysine + NAD+ <=> Enzyme N6-(lipoyl)lysine + NADH + H+ (R07618, EC 1.8.1.4). Catalysed by dihydrolipoyl dehydrogenase: lpdA (STRCI_002399), lpdA (STRCI_007437).
- Alternative to steps 4-5: 2-Oxoglutarate <=> Succinyl-CoA. 2 Reduced ferredoxin + Succinyl-CoA + CO2 + 2 H+ <=> 2 Oxidized ferredoxin + 2-Oxoglutarate + CoA (R01197, EC 1.2.7.11, 1.2.7.3). Catalysed by 2-oxoglutarate/2-oxoacid ferredoxin oxidoreductase subunit alpha: STRCI_002993, STRCI_004785, STRCI_006120; 2-oxoglutarate/2-oxoacid ferredoxin oxidoreductase subunit beta: STRCI_002992, STRCI_004784, STRCI_006119.
7. Succinyl-CoA <=> Succinate. ATP + Succinate + CoA <=> ADP + Orthophosphate + Succinyl-CoA (R00405, EC 6.2.1.5). Catalysed by succinyl-CoA synthetase alpha subunit: sucD (STRCI_004966), sucD (STRCI_006707); succinyl-CoA synthetase beta subunit: sucC (STRCI_004965), sucC (STRCI_006706).
8. Succinate <=> Fumarate. Quinone + Succinate <=> Hydroquinone + Fumarate (R02164, EC 1.3.5.1). Catalysed by succinate dehydrogenase flavoprotein subunit: sdhA (STRCI_005025), STRCI_005287, STRCI_007102; succinate dehydrogenase iron-sulfur subunit: STRCI_005024, STRCI_005286, STRCI_007103; succinate dehydrogenase cytochrome b subunit: sdhC (STRCI_005027), STRCI_007101; succinate dehydrogenase membrane anchor subunit: STRCI_005026.
9. Fumarate <=> (S)-Malate. (S)-Malate <=> Fumarate + H2O (R01082, EC 4.2.1.2). Catalysed by fumarate hydratase, class I: STRCI_005246; fumarate hydratase, class II: STRCI_005242.
10. (S)-Malate <=> Oxaloacetate. (S)-Malate + NAD+ <=> Oxaloacetate + NADH + H+ (R00342, EC 1.1.1.37). Catalysed by malate dehydrogenase: STRCI_004980.

Glyoxylate cycle (module M00012, complete in this genome)
1. Acetyl-CoA + Oxaloacetate <=> Citrate. Reaction R00351 (STRCI_003085, STRCI_003695, STRCI_006018, STRCI_006019), as in step 1 of module M00009.
2. Citrate => cis-Aconitate. Reaction R01325 (acnA), as in step 2 of module M00009.
3. cis-Aconitate => Isocitrate. Reaction R01900 (acnA), as in step 2 of module M00009.
4. Isocitrate => Glyoxylate. Isocitrate <=> Succinate + Glyoxylate (R00479, EC 4.1.3.1). Catalysed by isocitrate/methylisocitrate lyase: aceA (STRCI_007701).
5. Acetyl-CoA + Glyoxylate <=> (S)-Malate. (S)-Malate + CoA <=> Acetyl-CoA + H2O + Glyoxylate (R00472, EC 2.3.3.9). Catalysed by malate synthase: aceB (STRCI_006490), aceB (STRCI_007700).
6. (S)-Malate <=> Oxaloacetate. Reaction R00342 (STRCI_004980), as in step 10 of module M00009.

Glycine cleavage system (module M00621, complete in this genome)
1. Glycine + Lipoylprotein <=> [Protein]-S8-aminomethyldihydrolipoyllysine + CO2 (R03425, EC 1.4.4.2). Catalysed by glycine cleavage system P protein (glycine dehydrogenase): gcvP (STRCI_001408).
2. [Protein]-S8-aminomethyldihydrolipoyllysine + Tetrahydrofolate <=> Dihydrolipoylprotein + 5,10-Methylenetetrahydrofolate + Ammonia (R04125, EC 2.1.2.10). Catalysed by glycine cleavage system T protein (aminomethyltransferase): gcvT (STRCI_005640).
3. Dihydrolipoylprotein => Lipoylprotein. Dihydrolipoylprotein + NAD+ <=> Lipoylprotein + NADH + H+ (R03815, EC 1.8.1.4). Catalysed by dihydrolipoyl dehydrogenase: lpdA.
4. From the substrate of step 2: Glycine + Tetrahydrofolate => Ammonia + 5,10-Methylenetetrahydrofolate. Glycine + Tetrahydrofolate + NAD+ <=> 5,10-Methylenetetrahydrofolate + Ammonia + CO2 + NADH + H+ (R01221, EC 1.4.1.27). Catalysed by glycine cleavage system P protein (glycine dehydrogenase): gcvP; dihydrolipoyl dehydrogenase: lpdA; glycine cleavage system T protein (aminomethyltransferase): gcvT; glycine cleavage system H protein: gcvH (STRCI_005639).

Serine biosynthesis, glycerate-3P => serine (module M00020, complete in this genome)
1. 3-Phospho-D-glycerate => 3-Phosphonooxypyruvate. 3-Phospho-D-glycerate + NAD+ <=> 3-Phosphonooxypyruvate + NADH + H+ (R01513, EC 1.1.1.95). Catalysed by D-3-phosphoglycerate dehydrogenase / 2-oxoglutarate reductase: STRCI_002932, serA (STRCI_005686).
2. 3-Phosphonooxypyruvate => O-Phospho-L-serine. O-Phospho-L-serine + 2-Oxoglutarate <=> 3-Phosphonooxypyruvate + L-Glutamate (R04173, EC 2.6.1.52). Catalysed by phosphoserine aminotransferase: serC (STRCI_003716).
3. O-Phospho-L-serine => L-Serine. O-Phospho-L-serine + H2O <=> L-Serine + Orthophosphate (R00582, EC 3.1.3.3). Catalysed by phosphoserine phosphatase: serB (STRCI_001925), STRCI_004121.

Cysteine biosynthesis, serine => cysteine (module M00021, complete in this genome)
1. L-Serine => O-Acetyl-L-serine. L-Serine + Acetyl-CoA <=> O-Acetyl-L-serine + CoA (R00586, EC 2.3.1.30). Catalysed by serine O-acetyltransferase: STRCI_007960.
2. O-Acetyl-L-serine + Hydrogen sulfide => L-Cysteine. O-Acetyl-L-serine + Hydrogen sulfide <=> L-Cysteine + Acetate (R00897, EC 2.5.1.47). Catalysed by cysteine synthase: STRCI_000764, cysK (STRCI_007959).

Phosphate acetyltransferase-acetate kinase pathway, acetyl-CoA => acetate (module M00579, complete in this genome)
1. Acetyl-CoA <=> Acetyl phosphate. Acetyl-CoA + Orthophosphate <=> CoA + Acetyl phosphate (R00230, EC 2.3.1.8). Catalysed by phosphate acetyltransferase: pta (STRCI_005586).
2. Acetyl phosphate <=> Acetate. ATP + Acetate <=> ADP + Acetyl phosphate (R00315, EC 2.7.2.1). Catalysed by acetate kinase: STRCI_005585.

Reductive pentose phosphate cycle (Calvin cycle) (module M00165, partly present)
1. CO2 + D-Ribulose 1,5-bisphosphate => 3-Phospho-D-glycerate. Reaction R00024. No gene is listed for this step.
2. 3-Phospho-D-glycerate <=> 3-Phospho-D-glyceroyl phosphate. Reaction R01512 (STRCI_002106), as in step 7 of module M00001.
3. 3-Phospho-D-glyceroyl phosphate <=> D-Glyceraldehyde 3-phosphate. Reaction R01061 (gap, STRCI_007658), as in step 6 of module M00001.
4. D-Glyceraldehyde 3-phosphate <=> Glycerone phosphate. Reaction R01015 (tpiA), as in step 5 of module M00001.
5. D-Glyceraldehyde 3-phosphate + Glycerone phosphate <=> D-Fructose 1,6-bisphosphate. Reaction R01068 (STRCI_000780, fbaA), as in step 4 of module M00001.
6. D-Fructose 1,6-bisphosphate => D-Fructose 6-phosphate. D-Fructose 1,6-bisphosphate + H2O <=> D-Fructose 6-phosphate + Orthophosphate (R00762, EC 3.1.3.11). Catalysed by fructose-1,6-bisphosphatase II: glpX (STRCI_005249).
7. D-Fructose 6-phosphate + D-Glyceraldehyde 3-phosphate <=> D-Erythrose 4-phosphate + D-Xylulose 5-phosphate. Reaction R01067 (tkt, STRCI_006630), as in step 8 of module M00004.
8. D-Erythrose 4-phosphate + Glycerone phosphate => Sedoheptulose 1,7-bisphosphate. Sedoheptulose 1,7-bisphosphate <=> Glycerone phosphate + D-Erythrose 4-phosphate (R01829, EC 4.1.2.13). Catalysed by fructose-bisphosphate aldolase, class II: STRCI_000780, fbaA.
9. From the product of step 7: D-Erythrose 4-phosphate + D-Fructose 6-phosphate <=> Sedoheptulose 7-phosphate + D-Glyceraldehyde 3-phosphate. Reaction R08575 (tal), as in step 7 of module M00004.
10. From the product of step 8: Sedoheptulose 1,7-bisphosphate => Sedoheptulose 7-phosphate. Reaction R01845. No gene is listed for this step.
11. Sedoheptulose 7-phosphate + D-Glyceraldehyde 3-phosphate <=> D-Ribose 5-phosphate + D-Xylulose 5-phosphate. Reaction R01641 (tkt, STRCI_006630), as in step 6 of module M00004.
12. D-Ribose 5-phosphate <=> D-Ribulose 5-phosphate. Reaction R01056 (STRCI_000919, STRCI_002917), as in step 5 of module M00004.
13. From the product of step 11: D-Xylulose 5-phosphate <=> D-Ribulose 5-phosphate. Reaction R01529 (rpe), as in step 4 of module M00004.
14. D-Ribulose 5-phosphate => D-Ribulose 1,5-bisphosphate. Reaction R01523. No gene is listed for this step.

Reductive citrate cycle (Arnon-Buchanan cycle) (module M00173, partly present)
1. Acetyl-CoA <=> Pyruvate. 2 Reduced ferredoxin + Acetyl-CoA + CO2 + 2 H+ <=> 2 Oxidized ferredoxin + Pyruvate + CoA (R01196, EC 1.2.7.11). Catalysed by 2-oxoglutarate/2-oxoacid ferredoxin oxidoreductase subunit alpha: STRCI_002993, STRCI_004785, STRCI_006120; 2-oxoglutarate/2-oxoacid ferredoxin oxidoreductase subunit beta: STRCI_002992, STRCI_004784, STRCI_006119.
2. Pyruvate => Phosphoenolpyruvate. ATP + Pyruvate + Orthophosphate <=> AMP + Phosphoenolpyruvate + Diphosphate (R00206, EC 2.7.9.1). Catalysed by pyruvate, orthophosphate dikinase: ppdK (STRCI_000522), ppdK (STRCI_002758).
3. Phosphoenolpyruvate => Oxaloacetate. Orthophosphate + Oxaloacetate <=> H2O + Phosphoenolpyruvate + CO2 (R00345, EC 4.1.1.31). Catalysed by phosphoenolpyruvate carboxylase: ppc (STRCI_003499).
- Alternative to steps 2-3: Pyruvate => Oxaloacetate. ATP + Pyruvate + HCO3- <=> ADP + Orthophosphate + Oxaloacetate (R00344, EC 6.4.1.1). Catalysed by pyruvate carboxylase: STRCI_007216.
4. Oxaloacetate <=> (S)-Malate. Reaction R00342 (STRCI_004980), as in step 10 of module M00009.
5. (S)-Malate <=> Fumarate. Reaction R01082 (STRCI_005246, STRCI_005242), as in step 9 of module M00009.
6. Fumarate <=> Succinate. Reaction R02164 (sdhA, STRCI_005287, STRCI_007102, STRCI_005024, STRCI_005286, STRCI_007103, sdhC, STRCI_007101, STRCI_005026), as in step 8 of module M00009.
7. Succinate <=> Succinyl-CoA. Reaction R00405 (sucD, sucC), as in step 7 of module M00009.
8. Succinyl-CoA <=> 2-Oxoglutarate. Reaction R01197 (STRCI_002993, STRCI_004785, STRCI_006120, STRCI_002992, STRCI_004784, STRCI_006119), as in the alternative to steps 4-5 of module M00009.
9. 2-Oxoglutarate <=> Isocitrate. Reaction R00267 (STRCI_007011), as in step 3 of module M00009.
10. Isocitrate => cis-Aconitate. Reaction R01900 (acnA), as in step 2 of module M00009.
11. cis-Aconitate => Citrate. Reaction R01325 (acnA), as in step 2 of module M00009.
12. Citrate => (3S)-Citryl-CoA. Reaction R01322. No gene is listed for this step.
13. (3S)-Citryl-CoA => Oxaloacetate + Acetyl-CoA. Reaction R00354. No gene is listed for this step.

Semi-phosphorylative Entner-Doudoroff pathway, gluconate => glycerate-3P (module M00308, partly present)
1. D-Gluconic acid => 2-Dehydro-3-deoxy-D-gluconate. Reaction R01538. No gene is listed for this step.
2. 2-Dehydro-3-deoxy-D-gluconate => 2-Dehydro-3-deoxy-6-phospho-D-gluconate. ATP + 2-Dehydro-3-deoxy-D-gluconate <=> ADP + 2-Dehydro-3-deoxy-6-phospho-D-gluconate (R01541, EC 2.7.1.45). Catalysed by 2-dehydro-3-deoxygluconokinase: STRCI_005173.
3. 2-Dehydro-3-deoxy-6-phospho-D-gluconate <=> D-Glyceraldehyde 3-phosphate + Pyruvate (R05605, EC 4.1.2.14). Catalysed by 2-dehydro-3-deoxyphosphogluconate aldolase / (4S)-4-hydroxy-2-oxoglutarate aldolase: eda (STRCI_002525).
4. D-Glyceraldehyde 3-phosphate <=> 3-Phospho-D-glyceroyl phosphate. Reaction R01061 (gap, STRCI_007658), as in step 6 of module M00001.
5. 3-Phospho-D-glyceroyl phosphate <=> 3-Phospho-D-glycerate. Reaction R01512 (STRCI_002106), as in step 7 of module M00001.

Propanoyl-CoA metabolism, propanoyl-CoA => succinyl-CoA (module M00741, partly present)
1. Propanoyl-CoA => (S)-Methylmalonyl-CoA. ATP + Propanoyl-CoA + HCO3- <=> ADP + Orthophosphate + (S)-Methylmalonyl-CoA (R01859, EC 6.4.1.3). Catalysed by acetyl-CoA/propionyl-CoA/long-chain acyl-CoA carboxylase, biotin carboxylase, biotin carboxyl carrier protein: STRCI_005107; propionyl-CoA/long-chain acyl-CoA carboxylase carboxyl transferase subunit: STRCI_005112; acyl-CoA carboxylase epsilon subunit: STRCI_005111.
2. (S)-Methylmalonyl-CoA => (R)-Methylmalonyl-CoA. (R)-Methylmalonyl-CoA <=> (S)-Methylmalonyl-CoA (R02765, EC 5.1.99.1). Catalysed by methylmalonyl-CoA/ethylmalonyl-CoA epimerase: mce (STRCI_005554).
3. (R)-Methylmalonyl-CoA <=> Succinyl-CoA (R00833, EC 5.4.99.2). Catalysed by methylmalonyl-CoA mutase, N-terminal domain: STRCI_005041, STRCI_007912.

Further reactions
- Acetyl-CoA => Malonyl-CoA. ATP + Acetyl-CoA + HCO3- <=> ADP + Orthophosphate + Malonyl-CoA (R00742, EC 6.4.1.2). Catalysed by acetyl-CoA carboxylase, biotin carboxylase subunit: STRCI_003014; acetyl-CoA/propionyl-CoA/long-chain acyl-CoA carboxylase, biotin carboxylase, biotin carboxyl carrier protein: STRCI_005107.
- 3-Hydroxypropionyl-CoA => Propenoyl-CoA. 3-Hydroxypropionyl-CoA <=> Propenoyl-CoA + H2O (R03045, EC 4.2.1.17). Catalysed by 3-hydroxyacyl-CoA dehydrogenase / enoyl-CoA hydratase / 3-hydroxybutyryl-CoA epimerase: STRCI_000060, STRCI_006845.
- Crotonoyl-CoA <=> (S)-3-Hydroxybutanoyl-CoA. (S)-3-Hydroxybutanoyl-CoA <=> Crotonoyl-CoA + H2O (R03026, EC 4.2.1.17). Catalysed by 3-hydroxyacyl-CoA dehydrogenase / enoyl-CoA hydratase / 3-hydroxybutyryl-CoA epimerase: STRCI_000060, STRCI_006845.
- (S)-3-Hydroxybutanoyl-CoA <=> Acetoacetyl-CoA. (S)-3-Hydroxybutanoyl-CoA + NAD+ <=> Acetoacetyl-CoA + NADH + H+ (R01975, EC 1.1.1.35). Catalysed by 3-hydroxyacyl-CoA dehydrogenase / enoyl-CoA hydratase / 3-hydroxybutyryl-CoA epimerase: STRCI_000060, STRCI_006845.
- Acetoacetyl-CoA <=> Acetyl-CoA. 2 Acetyl-CoA <=> CoA + Acetoacetyl-CoA (R00238, EC 2.3.1.16, 2.3.1.9). Catalysed by acetyl-CoA C-acetyltransferase: STRCI_000062, STRCI_000486, STRCI_002217, STRCI_002574, STRCI_003443, STRCI_005555, STRCI_006844, STRCI_007121, STRCI_008215.
- (2S)-Ethylmalonyl-CoA <=> (2R)-Ethylmalonyl-CoA (R09979, EC 5.1.99.1). Catalysed by methylmalonyl-CoA/ethylmalonyl-CoA epimerase: mce.
- (2R)-Ethylmalonyl-CoA <=> (2S)-Methylsuccinyl-CoA (R09292, EC 5.4.99.63). Catalysed by ethylmalonyl-CoA mutase: STRCI_006605.
- Hydrogen peroxide => Oxygen. 2 Hydrogen peroxide <=> Oxygen + 2 H2O (R00009, EC 1.11.1.6). Catalysed by catalase: STRCI_005395, STRCI_006457.
- Glycine => L-Serine. 5,10-Methylenetetrahydrofolate + Glycine + H2O <=> Tetrahydrofolate + L-Serine (R00945, EC 2.1.2.1). Catalysed by glycine hydroxymethyltransferase: STRCI_004998, STRCI_005524, STRCI_005638, STRCI_008017.
- (S)-Malate <=> Pyruvate. (S)-Malate + NAD+ <=> Pyruvate + CO2 + NADH + H+ (R00214, EC 1.1.1.38). Catalysed by malate dehydrogenase (oxaloacetate-decarboxylating): STRCI_003302, STRCI_005467.
- Acetate => Acetyl-CoA. ATP + Acetate + CoA <=> AMP + Diphosphate + Acetyl-CoA (R00235, EC 6.2.1.1). Catalysed by acetyl-CoA synthetase: acs (STRCI_004460), STRCI_006449, STRCI_007122, STRCI_007922.
- 10-Formyltetrahydrofolate => 5,10-Methenyltetrahydrofolate. 5,10-Methenyltetrahydrofolate + H2O <=> 10-Formyltetrahydrofolate + H+ (R01655, EC 3.5.4.9). Catalysed by methylenetetrahydrofolate dehydrogenase (NADP+) / methenyltetrahydrofolate cyclohydrolase: STRCI_004977.
- 5,10-Methenyltetrahydrofolate => 5,10-Methylenetetrahydrofolate. 5,10-Methylenetetrahydrofolate + NADP+ <=> 5,10-Methenyltetrahydrofolate + NADPH (R01220, EC 1.5.1.5). Catalysed by methylenetetrahydrofolate dehydrogenase (NADP+) / methenyltetrahydrofolate cyclohydrolase: STRCI_004977.
- 5,10-Methylenetetrahydrofolate => 5-Methyltetrahydrofolate. 5-Methyltetrahydrofolate + NAD+ <=> 5,10-Methylenetetrahydrofolate + NADH + H+ (R07168, EC 1.5.1.54). Catalysed by methylenetetrahydrofolate reductase (NADH): metF (STRCI_002314).
- 3-Oxopropanoate => Acetyl-CoA. 3-Oxopropanoate + CoA + NAD+ <=> Acetyl-CoA + CO2 + NADH + H+ (R00705, EC 1.2.1.18, 1.2.1.27). Catalysed by malonate-semialdehyde dehydrogenase (acetylating) / methylmalonate-semialdehyde dehydrogenase: mmsA (STRCI_003075).
- 3-Oxopropanoate => Acetyl-CoA. 3-Oxopropanoate + CoA + NADP+ <=> Acetyl-CoA + CO2 + NADPH + H+ (R00706, EC 1.2.1.18). Catalysed by malonate-semialdehyde dehydrogenase (acetylating) / methylmalonate-semialdehyde dehydrogenase: mmsA.
- D-Ribose 5-phosphate <=> 5-Phospho-alpha-D-ribose 1-diphosphate. ATP + D-Ribose 5-phosphate <=> AMP + 5-Phospho-alpha-D-ribose 1-diphosphate (R01049, EC 2.7.6.1). Catalysed by ribose-phosphate pyrophosphokinase: STRCI_003492, STRCI_007350.
- 2-Oxoglutarate <=> L-Glutamate. L-Glutamate + NADP+ + H2O <=> 2-Oxoglutarate + Ammonia + NADPH + H+ (R00248, EC 1.4.1.3). Catalysed by glutamate dehydrogenase (NAD(P)+): STRCI_006898.
- L-Glutamate => L-threo-3-Methylaspartate. L-threo-3-Methylaspartate <=> L-Glutamate (R00262, EC 5.4.99.1). Catalysed by methylaspartate mutase sigma subunit: STRCI_001051; methylaspartate mutase epsilon subunit: STRCI_001050.
- (Z)-But-2-ene-1,2,3-tricarboxylate <=> (2S,3R)-3-Hydroxybutane-1,2,3-tricarboxylate. (2S,3R)-3-Hydroxybutane-1,2,3-tricarboxylate <=> (Z)-But-2-ene-1,2,3-tricarboxylate + H2O (R04425, EC 4.2.1.99). Catalysed by aconitate hydratase A / 2-methylisocitrate dehydratase: acnA.
- Pyruvate => Acetyl-CoA. Pyruvate + CoA + NAD+ <=> Acetyl-CoA + CO2 + NADH + H+ (R00209, EC 1.2.1.104). Catalysed by pyruvate dehydrogenase E1 component: aceE (STRCI_002402), aceE (STRCI_002618); dihydrolipoyl dehydrogenase: lpdA; pyruvate dehydrogenase E2 component (dihydrolipoyllysine-residue acetyltransferase): sucB (STRCI_002400).
- Crotonoyl-CoA => Butanoyl-CoA. Butanoyl-CoA + NADP+ <=> Crotonoyl-CoA + NADPH + H+ (R09738, EC 1.3.1.86). Catalysed by crotonyl-CoA reductase: ccrA (STRCI_006606), ccrA (STRCI_007728).
- (S)-3-Hydroxybutanoyl-CoA <=> Acetoacetyl-CoA. (S)-3-Hydroxybutanoyl-CoA + NADP+ <=> Acetoacetyl-CoA + NADPH + H+ (R01976, EC 1.1.1.157). Catalysed by 3-hydroxybutyryl-CoA dehydrogenase: STRCI_001662, STRCI_004233, STRCI_005541, STRCI_006608, STRCI_007699, STRCI_008069.
- 2-Oxoglutarate => Succinyl-CoA. 2-Oxoglutarate + CoA + NAD+ <=> Succinyl-CoA + CO2 + NADH + H+ (R08549, EC 1.2.1.105). Catalysed by dihydrolipoyl dehydrogenase: lpdA; multifunctional 2-oxoglutarate metabolism enzyme: STRCI_005475.
- alpha-D-Glucose 6-phosphate <=> beta-D-Fructose 6-phosphate (R02740, EC 5.3.1.9). Catalysed by glucose-6-phosphate isomerase: pgi.
- L-Serine => Ammonia + Pyruvate. L-Serine <=> Pyruvate + Ammonia (R00220, EC 4.3.1.17, 4.3.1.19). Catalysed by L-serine dehydratase: STRCI_005637; threonine dehydratase: STRCI_000214, ilvA (STRCI_005139).
- Formate => CO2. Formate + NAD+ <=> H+ + CO2 + NADH (R00519, EC 1.17.1.9). Catalysed by formate dehydrogenase subunit gamma: STRCI_001760, STRCI_008523.
- D-Gluconic acid => 6-Phospho-D-gluconate. ATP + D-Gluconic acid <=> ADP + 6-Phospho-D-gluconate (R01737, EC 2.7.1.12). Catalysed by gluconokinase: STRCI_001758, STRCI_005258.
- Formaldehyde => Formate. S-(Hydroxymethyl)glutathione + NAD+ <=> S-Formylglutathione + NADH + H+ (R06983, EC 1.1.1.284). Catalysed by S-(hydroxymethyl)glutathione dehydrogenase / alcohol dehydrogenase: STRCI_001787, STRCI_002532.
- Links beta-D-Glucose and D-Glucono-1,5-lactone. beta-D-Glucose + NAD+ <=> D-Glucono-1,5-lactone + NADH + H+ (R01520, EC 1.1.1.47). Catalysed by glucose 1-dehydrogenase: STRCI_008136.
- D-Glucono-1,5-lactone => D-Gluconic acid. D-Glucono-1,5-lactone + H2O <=> D-Gluconic acid (R01519, EC 3.1.1.17). Catalysed by gluconolactonase: STRCI_007608.
- Links beta-D-Glucose and D-Glucono-1,5-lactone. beta-D-Glucose + NADP+ <=> D-Glucono-1,5-lactone + NADPH + H+ (R01521, EC 1.1.1.47). Catalysed by glucose 1-dehydrogenase: STRCI_008136.

Modules complete in this genome
- Serine biosynthesis, glycerate-3P => serine (M00020)
- Cysteine biosynthesis, serine => cysteine (M00021)
- Citrate cycle, first carbon oxidation, oxaloacetate => 2-oxoglutarate (M00010)
- Citrate cycle, second carbon oxidation, 2-oxoglutarate => oxaloacetate (M00011)
- Glyoxylate cycle (M00012)
- Glycolysis, core module involving three-carbon compounds (M00002)
- Pentose phosphate pathway (Pentose phosphate cycle) (M00004)
- PRPP biosynthesis, ribose-5P => PRPP (M00005)
- Pentose phosphate pathway, oxidative phase, glucose-6P => ribulose-5P (M00006)
- Glycolysis (Embden-Meyerhof pathway), glucose => pyruvate (M00001)
- Pentose phosphate pathway, non-oxidative phase, fructose-6P => ribose-5P (M00007)
- Citrate cycle (TCA cycle, Krebs cycle) (M00009)
- Glycine cleavage system (M00621)
- Phosphate acetyltransferase-acetate kinase pathway, acetyl-CoA => acetate (M00579)
- CAM (Crassulacean acid metabolism), dark (M00168)
- Pyruvate oxidation, pyruvate => acetyl-CoA (M00307)
